MetaCyc:flavin biosynthesis I (bacteria and plants) in an organism or community that the file does not name
Subsystem of Model Exported from COBRA Toolbox (emilpaulitz/PCM), a genome-scale metabolic model of an organism or community that the file does not name. It holds 5 reactions and 4 genes.

- 4 H2O, water + Guanosine triphosphate <=> 2 Orthophosphate + Formate + H+, proton + 2,5-Diamino-6-(5-phospho-D-ribosylamino)pyrimidin-4(3H)-one in the chloroplast. GTP 7,8-8,9-dihydrolase (diphosphate-forming) (EC 3.5.4.25), encoded by ATBur_0_5G62930.
- H2O, water + 5-Amino-6-(5'-phospho-D-ribitylamino)uracil <=> Orthophosphate + 2 H+, proton + 5-Amino-6-(1-D-ribitylamino)uracil in the chloroplast. 5-amino-6-(5-phospho-D-ribitylamino)uracil phosphohydrolase (EC 3.1.3.104), encoded by ATBur_0_4G18770.
- H2O, water + H+, proton + 2,5-Diamino-6-(5-phospho-D-ribosylamino)pyrimidin-4(3H)-one => Ammonia + 5-Amino-6-(5'-phosphoribosylamino)uracil in the chloroplast. diaminohydroxyphosphoribosylaminopyrimidine deaminase; 3.5.4.26, encoded by ATBur_0_4G28030.
- NADPH + H+, proton + 5-Amino-6-(5'-phosphoribosylamino)uracil => NADP+ + 5-Amino-6-(5'-phospho-D-ribitylamino)uracil in the chloroplast. aminodioxyphosphoribosylaminopyrimidine reductase; 1.1.1.193, encoded by ATBur_0_4G28030.
- 2 6,7-Dimethyl-8-(D-ribityl)lumazine => 5-Amino-6-(1-D-ribitylamino)uracil + Riboflavin in the chloroplast. riboflavin synthase; 2.5.1.9, encoded by ATBur_0_2G20390.